Organism: Bos taurus
Category: Metabolite Pathway / Metabolic
Propagated by homology from SMP0017565

## Description
A triglyceride (TG, triacylglycerol, TAG, or triacylglyceride) is an ester derived from glycerol and three fatty acids. Triglycerides are the main constituents of body fat in humans and other animals, as well as vegetable fat. They are also present in the blood to enable the bidirectional transference of adipose fat and blood glucose from the liver, and are a major component of human skin oils. (Wikipedia) De novo biosynthesis of triglycerides is also known as the phosphatidic acid pathway, and it is mainly associated with the liver and adipose tissue. All membrane-localized enzymes are coloured dark green in the image. First, dihydroxyacetone phosphate (or glycerone phosphate) from glycolysis is used by the cytosolic enzyme glycerol-3-phosphate dehydrogenase [NAD(+)] to synthesize sn-glycerol 3-phosphate. Second, the mitochondrial outer membrane enzyme glycerol-3-phosphate acyltransferase esterifies an acyl-group to the sn-1 position of sn-glycerol 3-phosphate to form 1-acyl-sn-glycerol 3-phosphate (lysophosphatidic acid or LPA). The next three steps are localized to the endoplasmic reticulum membrane. The enzyme 1-acyl-sn-glycerol-3-phosphate acyltransferase converts LPA into phosphatidic acid (1,2-diacyl-sn-glycerol 3-phosphate) by esterifying an acyl-group to the sn-2 position of the glycerol backbone. Next, magnesium-dependent phosphatidate phosphatase catalyzes the conversion of phosphatidic acid into diacylglycerol. Last, the enzyme diacylglycerol O-acyltransferase synthesizes triacylglycerol from diacylglycerol and a fatty acyl-CoA.

## Reactions among these elements
1. Dihydroxyacetone phosphate + NADH => Glycerol 3-phosphate + NAD; enzyme: Glycerol-3-phosphate dehydrogenase [NAD(+)], cytoplasmic (GPD1)
2. Pentadecanoyl-CoA + Glycerol 3-phosphate => Coenzyme A + LysoPA(15:0/0:0); enzyme: Glycerol-3-phosphate acyltransferase (GNPAT), glycerol-3-phosphate acyltransferase
3. LysoPA(15:0/0:0) + Clupanodonoyl-CoA => Coenzyme A + PA(15:0/22:5(7Z,10Z,13Z,16Z,19Z)); enzyme: 1-Acyl-sn-glycerol-3-phosphate acyltransferase (AGPAT1)
4. PA(15:0/22:5(7Z,10Z,13Z,16Z,19Z)) + Water => DG(15:0/22:5(7Z,10Z,13Z,16Z,19Z)/0:0) + Phosphate; enzyme: Phosphatidate phosphatase
5. DG(15:0/22:5(7Z,10Z,13Z,16Z,19Z)/0:0) + Eicosanoyl-CoA => TG(15:0/22:5(7Z,10Z,13Z,16Z,19Z)/20:0) + Coenzyme A; enzyme: Diacylglycerol O-acyltransferase

## Proteins
Glycerol-3-phosphate dehydrogenase [NAD(+)], cytoplasmic (GPD1, Q5EA88)

## Metabolites
Clupanodonoyl-CoA; Coenzyme A; DG(15:0/22:5(7Z,10Z,13Z,16Z,19Z)/0:0); Dihydroxyacetone phosphate; Eicosanoyl-CoA; Glycerol 3-phosphate; Hydrogen Ion; LysoPA(15:0/0:0); NAD; NADH; PA(15:0/22:5(7Z,10Z,13Z,16Z,19Z)); Pentadecanoyl-CoA; Phosphate; TG(15:0/22:5(7Z,10Z,13Z,16Z,19Z)/20:0); Water

## References
PMID 16305752, PMID 16276094, PMID 11860120, PMID 19393038, PMID 11827942, PMID 12077321

Pathway: De Novo Triacylglycerol Biosynthesis TG(15:0/22:5(7Z,10Z,13Z,16Z,19Z)/20:0) (SMP0151749)